Peptidoglycan biosynthesis in Gramella forsetii (strain KT0803)
Subsystem of Path2Models BMID000000140425, a genome-scale metabolic model of Gramella forsetii (strain KT0803). It holds 14 reactions and 22 genes.
The model assigns no subsystems; reactions are grouped by the KEGG pathway of their KEGG reaction, so a group may be only a fragment of its pathway. Arrows are two-way because the pipeline did not curate directions.

reaction | equation | compartment | EC | gene rule | PMID
MNXR5251_i: UDP-N-acetylmuramoyl-L-alanyl-D-glutamyl-meso-2,6-diaminoheptanedioate:D-alanyl-D-alanine ligase(ADP-forming) | H(+) + UDP-N-acetylmuramoyl-L-alanyl-D-glutamyl-6-carboxy-L-lysyl-D-alanyl-D-alanine + ADP + phosphate <=> UDP-N-acetylmuramoyl-L-alanyl-D-gamma-glutamyl-meso-2,6-diaminoheptanedioate(4-) + ATP + D-alanyl-D-alanine | intracellular | 6.3.2.10, 6.3.2.15 | GFO_2893 or MetaCyc_GI79_2893_MONOMER | -
MNXR614_i: D-alanine:D-alanine ligase (ADP-forming) | H(+) + D-alanyl-D-alanine + ADP + phosphate <=> 2 D-alanine zwitterion + ATP | intracellular | 6.3.2.4 | GFO_2684 or MetaCyc_GI79_2684_MONOMER | -
MNXR56012_i: UDP-N-acetylmuramoyl-L-alanyl-D-glutamyl-L-lysine:alanyl-D-alanine ligase (ADP-forming) | H(+) + ADP + UDP-N-acetyl-alpha-D-muramoyl-L-alanyl-gamma-D-glutamyl-L-lysyl-D-alanyl-D-alanine + phosphate <=> ATP + D-alanyl-D-alanine + UDP-N-acetylmuramoyl-L-alanyl-D-gamma-glutamyl-L-lysine(3-) | intracellular | 6.3.2.10 | GFO_2893 | -
MNXR5186_i: UDP-N-acetylmuramoyl-L-alanyl-D-glutamate:(L)-meso-2,6-diaminoheptanedioate gamma-ligase (ADP-forming) | H(+) + UDP-N-acetylmuramoyl-L-alanyl-D-gamma-glutamyl-meso-2,6-diaminoheptanedioate(4-) + ADP + phosphate <=> ATP + meso-2,6-diaminopimelic acid dizwitterion + UDP-N-acetylmuramoyl-L-alanyl-D-glutamate(4-) | intracellular | 6.3.2.13 | GFO_2772 or MetaCyc_GI79_2772_MONOMER | -
MNXR5205_i: UDP-N-acetylmuramoyl-L-alanine:D-glutamate ligase(ADP-forming) | H(+) + ADP + phosphate + UDP-N-acetylmuramoyl-L-alanyl-D-glutamate(4-) <=> UDP-N-acetylmuramoyl-L-alaninate(3-) + ATP + D-glutamate | intracellular | 6.3.2.9 | GFO_2770 or MetaCyc_GI79_2770_MONOMER | -
MNXR55986_i: UDP-N-acetylmuramate:L-alanine ligase (ADP-forming) | H(+) + UDP-N-acetylmuramoyl-L-alaninate(3-) + ADP + phosphate <=> ATP + L-alanine zwitterion + UDP-N-acetyl-alpha-D-muramate | intracellular | 6.3.2.8 | GFO_2767 or GFO_2861 or MetaCyc_GI79_2767_MONOMER or MetaCyc_GI79_2861_MONOMER | -
MNXR56251_i: UDP-N-acetylmuramate:NADP+ oxidoreductase | H(+) + NADH(2-) + UDP-N-acetyl-3-O-(1-carboxylatovinyl)-alpha-D-glucosamine <=> UDP-N-acetyl-alpha-D-muramate + NAD(+) | intracellular | 1.1.1.158 | GFO_2930 | -
MNXR55988_i: UDP-N-acetylmuramate:NADP+ oxidoreductase | H(+) + UDP-N-acetyl-3-O-(1-carboxylatovinyl)-alpha-D-glucosamine + NADPH <=> NADP(+) + UDP-N-acetyl-alpha-D-muramate | intracellular | 1.1.1.158 | GFO_2930 or MetaCyc_GI79_2930_MONOMER | -
MNXR56541_i: undecaprenyl-diphosphate phosphohydrolase | H2O + Undecaprenyl diphosphate <=> H(+) + ditrans,octacis-undecaprenyl phosphate + phosphate | intracellular | 3.6.1.27 | GFO_3037 or MetaCyc_GI79_3037_MONOMER | -
MNXR59903_i: UDPMurAc(oyl-L-Ala-D-gamma-Glu-L-Lys-D-Ala-D-Ala):undecaprenyl-phosphate phospho-N-acetylmuramoyl-pentapeptide-transferase | undecaprenyldiphosphonato-N-acetylmuramoyl-L-alanyl-D-gamma-glutamyl-L-lysyl-D-alanyl-D-alanine + UMP(2-) <=> UDP-N-acetyl-alpha-D-muramoyl-L-alanyl-gamma-D-glutamyl-L-lysyl-D-alanyl-D-alanine + ditrans,octacis-undecaprenyl phosphate | intracellular | 2.7.8.13 | GFO_2771 | -
MNXR36199_i: UDP-N-acetylmuramoyl-L-alanyl-gamma-D-glutamyl-meso-2,6-diaminopimeloyl-D-alanyl-D-alanine:undecaprenyl-phosphate phospho-N-acetylmuramoyl-pentapeptide-transferase | UDP-N-acetylmuramoyl-L-alanyl-D-glutamyl-6-carboxy-L-lysyl-D-alanyl-D-alanine + ditrans,octacis-undecaprenyl phosphate <=> N-acetylmuramoyl-L-alanyl-D-glutamyl-meso-2,6-diaminopimelyl-D-alanyl-D-alanine-diphosphoundecaprenol + UMP(2-) | intracellular | 2.7.8.13 | GFO_2771 or MetaCyc_GI79_2771_MONOMER | -
MNXR55985_i: UDP-N-acetyl-D-glucosamine:undecaprenyl-diphospho-N-acetylmuramoyl-L-alanyl-gamma-D-glutamyl-meso-2,6-diaminopimeloyl-D-alanyl-D-alanine 4-beta-N-acetylglucosaminlytransferase | H(+) + N-acetylmuramoyl-L-alanyl-D-glutamyl-meso-2,6-diaminopimelyl-D-alanyl-D-alanine-diphosphoundecaprenyl-N-acetylglucosamine + UDP <=> N-acetylmuramoyl-L-alanyl-D-glutamyl-meso-2,6-diaminopimelyl-D-alanyl-D-alanine-diphosphoundecaprenol + UDP-N-acetyl-alpha-D-glucosamine(2-) | intracellular | 2.4.1.227 | GFO_2768 or MetaCyc_GI79_2768_MONOMER | -
MNXR55980_i: Phosphoenolpyruvate:UDP-N-acetyl-D-glucosamine 1-carboxyvinyl-transferase | UDP-N-acetyl-alpha-D-glucosamine(2-) + phosphoenolpyruvate <=> UDP-N-acetyl-3-O-(1-carboxylatovinyl)-alpha-D-glucosamine + phosphate | intracellular | 2.5.1.7 | GFO_1448 or MetaCyc_GI79_1448_MONOMER | -
MNXR55984_i: UDP-N-acetyl-D-glucosamine:N-acetyl-alpha-D-muramyl(oyl-L-Ala-gamma-D-Glu-L-Lys-D-Ala-D-Ala)-diphosphoundecaprenol 4-beta-N-acetylglucosaminlytransferase | H(+) + undecaprenyldiphosphonato-N-acetyl-(N-acetylglucosaminyl)muramoyl-L-alanyl-gamma-D-glutamyl-L-lysyl-D-alanyl-D-alanine + UDP <=> undecaprenyldiphosphonato-N-acetylmuramoyl-L-alanyl-D-gamma-glutamyl-L-lysyl-D-alanyl-D-alanine + UDP-N-acetyl-alpha-D-glucosamine(2-) | intracellular | 2.4.1.227 | GFO_2768 or MetaCyc_GI79_2768_MONOMER | -